Exchange and demand reactions in an organism or community that the file does not name
Subsystem of Rhodanobacter (asaldivar93/cobra), a genome-scale metabolic model of an organism or community that the file does not name. It holds 107 reactions.

Boundary reactions, periplasm, both ways: H2O; CPD-17931.
Boundary reactions, cytosol, both ways: H2O; Acyl carrier protein; 5 Methyltetrahydropteroyltri L glutamate; Tetrahydropteroyltri L glutamate; Guanine34-in-tRNAs; S-Adenosyl-4-methylthio-2-oxobutanoate; Hpr-pi-phospho-L-histidines; Unsulfurated-Sulfur-Acceptors; a; LysW-C-Terminal-L-Glutamate; Cysteine-Desulfurase-L-cysteine; D-alanine-carrier-protein; Oxidized thioredoxin; Sulfur-Carrier-Proteins-ThiI; Thi-S; Fe4S4(+); (S)-2-Hydroxyglutarate.
Boundary reactions, periplasm, leaves the system: Sodium; Acyl carrier protein; Di trans poly cis Undecaprenyl diphosphate.
Boundary reactions, cytosol, leaves the system: Thymidine 5'-(trihydrogen diphosphate), P'-(6-deoxy-beta-L-mannopyranosyl) ester; Formamide; 2-Acetamido-2-deoxy-D-glucose; 2,4,5,6-pyrimidinetetrol; Ethanolamine; Alcohol; (2R)-(-)-2-hydroxypropylamine; Inorganic triphosphate; Cysteine-Desulfurase-L-cysteine; Glycolaldehyde; Fe4S4(2+); Hydrogen peroxide; Hpr-Histidine; Diphosphate; Phosphate; Nicotinamide adenine dinucleotide; Nicotinamide adenine dinucleotide phosphate.
Boundary reactions, extracellular, leaves the system: L-ALPHA-ALANINE; ARG; ASN; L-ASPARTATE; CYS; GLT; GLN; HIS; GLY; ILE; LEU; LYS; PHE; PRO; SER; THR; TRP; TYR; VAL; RIBOSE-5P; FRUCTOSE-16-DIPHOSPHATE; FRUCTOSE-6P; GAP; CPD-2961; 2-KETO-3-DEOXY-6-P-GLUCONATE; G3P; PHOSPHO-ENOL-PYRUVATE; PYRUVATE; ACETYL-COA; SUC; MAL; FUM; CIT; GLYCERATE; PPI; THIAMINE-PYROPHOSPHATE; RIBOFLAVIN; ADENOSYLCOBALAMIN; Ubiquinols; CO-A; FMN; 10-FORMYL-THF; FAD; GLUTATHIONE; 2-OCTAPRENYLPHENOL; METHYLENE-THF; PYRIDOXAL_PHOSPHATE; S-ADENOSYLMETHIONINE; THF; Menaquinols; PROTOHEME; GDP-MANNOSE; Glycogens; SUCROSE; NITROGEN-MOLECULE; HYDROGEN-MOLECULE; ETOH; PROPIONATE; PROPANE-1-2-DIOL; CPD-10353; BUTANEDIOL; FORMATE; CARBON-DIOXIDE; ACET; BUTYRIC_ACID; CARBON-MONOXIDE; PUTRESCINE; Poly-Hydroxybutyrate.